One subsystem of 190146.13 (emmamglass/ProbioticsAndWomensHealth), a genome-scale metabolic model of Actinotignum urinale: 20 reactions and 24 genes.
The model file names no subsystems; reactions are grouped by the subsystem or pathway that their identifiers have in BiGG, VMH, KEGG or MetaCyc, so a group may be only a fragment of its pathway.
Gene identifiers with a prefix, such as ful:C4N20_13790, appear to be sequence matches in KEGG and can belong to other species.

reaction | equation | compartment | EC | gene rule | PMID
L-Arogenate hydro-lyase (decarboxylating) | Pretyrosine + H+ -> L-Phenylalanine + H2O + CO2 | cytosol | 4.2.1.51, 4.2.1.91 | ful:C4N20_13790 or vbr:A6E01_16510 or asg:FB03_07095 or lne:FZC33_18180 | -
Shikimate 5-Dehydrogenase | Shikimate + NADP <-> NADPH + H+ + 3-Dehydroshikimate | cytosol | 1.1.1.25, 1.1.1.282 | eyy:EGYY_26520 or tpyo:X956_05370 or ptp:RCA23_c30470 or asg:FB03_02995 | -
3-DEHYDROQUINATE-DEHYDRATASE-RXN | 5-Dehydroquinate <-> 3-Dehydroshikimate + H2O | cytosol | 4.2.1.10 | stk:STP_1199 | -
shikimate:NAD+ 3-oxidoreductase | NAD + Shikimate <-> NADH + H+ + 3-Dehydroshikimate | cytosol | 1.1.1.-, 1.1.1.282 | tpyo:X956_05370 | -
ATP:shikimate 3-phosphotransferase | ATP + Shikimate <-> 3-phosphoshikimate + ADP + H+ | cytosol | 2.7.1.71 | asg:FB03_02405 | -
3-Phosphoshikimate 1-Carboxyvinyltransferase | Phosphoenolpyruvate + 3-phosphoshikimate -> Phosphate + 5-O--1-Carboxyvinyl-3-phosphoshikimate | cytosol | 2.5.1.19 | asg:FB03_08275 | -
Chorismate Synthase | 5-O--1-Carboxyvinyl-3-phosphoshikimate -> Phosphate + Chorismate | cytosol | 4.2.3.5 | asg:FB03_02410 or brv:CFK39_00005 | -
Chorismate Mutase | Chorismate -> Prephenate | cytosol | 5.4.99.5 | actc:CHIBA101_1757 | -
Prephenate Dehydratase | H+ + Prephenate -> Phenylpyruvate + H2O + CO2 | cytosol | 4.2.1.51, 4.2.1.91 | ful:C4N20_13790 or vbr:A6E01_16510 or asg:FB03_07095 or lne:FZC33_18180 | -
Prephenate Dehydrogenase | NAD + Prephenate -> NADH + CO2 + p-hydroxyphenylpyruvate | cytosol | 1.3.1.12 | asg:FB03_02095 | -
ANS | L-Glutamine + Chorismate -> Anthranilate + Pyruvate + L-Glutamate + H+ | cytosol | 4.1.3.27 | asg:FB03_07560 or ova:OBV_43840 | -
ANPRT | Anthranilate + PRPP -> N-5-phosphoribosyl-anthranilate + PPi + H+ | cytosol | 2.4.2.18 | asg:FB03_03500 or daa:AKL17_1428 | -
Chorismate Pyruvate-Lyase (Amino-Accepting; Anthranilate-Forming) | NH3 + Chorismate -> H2O + Pyruvate + H+ + Anthranilate | cytosol | 4.1.3.27 | asg:FB03_07560 or ova:OBV_43840 | -
1-(2-Carboxyphenylamino)-1-deoxy-D-ribulose-5-phosphate | 1-(2-carboxyphenylamino)-1-deoxyribulose 5-phosphate + H+ -> H2O + CO2 + Indoleglycerol phosphate | cytosol | 4.1.1.48 | max:MMALV_09290 | -
(1S,2R)-1-C-(Indol-3-Yl)Glycerol 3-Phosphate D-Glyceraldehyde-3-Phosphate-Lyase | Indoleglycerol phosphate <-> indol + Glyceraldehyde3-phosphate | cytosol | 4.1.2.8, 4.2.1.20 | bhu:bhn_I1902 or sri:SELR_10010 | -
L-Serine hydro-lyase (adding indoleglycerol-phosphate) | L-Serine + indol -> L-Tryptophan + H2O | cytosol | 4.2.1.122, 4.2.1.20 | bhu:bhn_I1902 or sri:SELR_10010 | -
L-quinate:NADP+ 3-oxidoreductase | Quinate + NADP <-> NADPH + H+ + 5-Dehydroquinate | cytosol | 1.1.1.282 | tpyo:X956_05370 | -
L-Quinate:Nad+ 3-Oxidoreductase | Quinate + NAD <-> 5-Dehydroquinate + NADH + H+ | cytosol | 1.1.1.24, 1.1.1.282 | tpyo:X956_05370 | -
Dahpsyn-Rxn.N | H2O + Phosphoenolpyruvate + D-Erythrose4-phosphate -> Phosphate + DAHP | cytosol | 2.5.1.54, 4.1.2.15 | asg:FB03_01365 | -
3-Dehydroquinate-Synthase-Rxn.D | DAHP -> Phosphate + 5-Dehydroquinate | cytosol | 4.2.3.4 | asg:FB03_05335 | -

Genes: actc:CHIBA101_1757, ful:C4N20_13790, vbr:A6E01_16510, asg:FB03_07095, lne:FZC33_18180, asg:FB03_07560, ova:OBV_43840, stk:STP_1199, eyy:EGYY_26520, tpyo:X956_05370, ptp:RCA23_c30470, asg:FB03_02995, asg:FB03_02405, bhu:bhn_I1902, sri:SELR_10010, max:MMALV_09290, asg:FB03_03500, daa:AKL17_1428, asg:FB03_02410, brv:CFK39_00005, asg:FB03_02095, asg:FB03_05335, asg:FB03_01365, asg:FB03_08275

Subsystem: Phenylalanine, tyrosine and tryptophan biosynthesis